One subsystem of AGORA2 Helicobacter pylori Sat464, a genome-scale metabolic model of Helicobacter pylori Sat464, version 2.01: 35 reactions and 26 genes.
Reactions are grouped by the subsystem they have in other AGORA2 strains.

- CMP + 2 proton + Plasmenylethanolamine <=> 1-Alkenyl-2-acylglycerol + CDP-ethanolamine(1-) in the cytoplasm. R07384, encoded by HPSAT_RS04155 or WP_000967133.1.
- Ethanolamine => Acetaldehyde + Ammonium in the cytoplasm. Ethanolamine ammonia-lyase (EC 4.3.1.7), encoded by WP_000893911.1 or HPSAT_RS05190.
- Acetyl-CoA + D-Glucosamine 1-phosphate => N-Acetyl-D-glucosamine 1-phosphate + Coenzyme A + proton in the cytoplasm. glucosamine-1-phosphate N-acetyltransferase (EC 2.3.1.157), encoded by 794851.3.678_5_4.peg.
- ATP + Ammonium + Undecaprenyl-diphospho-N-acetylmuramoyl-(N-acetylglucosamine)-L-alanyl-D-glutamyl-L-lysyl-D-alanyl-D-alanine => ADP + proton + hydrogenphosphate + Undecaprenyl-diphospho-N-acetylmuramoyl-(N-acetylglucosamine)-L-alanyl-D-glutaminyl-L-lysyl-D-alanyl-D-alanine in the cytoplasm. glutamine synthetase (uaaAgld) (EC 6.3.1.2), encoded by HPSAT_RS04080.
- Glycerol 3-phosphate + fa6coa,Iso-C16:0 CoA Isohexadecanoyl-CoA <=> 1-hexadecanoyl-sn-glycerol 3-phosphate + Coenzyme A in the cytoplasm. Hexadecanoyl(palmitoyl)-glycerol-3-phosphate O-acyltransferase, encoded by WP_014534476.1 or (HPSAT_RS07095 and HPSAT_RS00965).
- D-Glucosamine 1-phosphate <=> D-Glucosamine 6-phosphate in the cytoplasm. phosphoglucosamine mutase (EC 5.4.2.10), encoded by 794851.3.1234_3.peg or 794851.3.66_3.peg.
- Glycerol 3-phosphate + Stearoyl-CoA (n-C18:0CoA) => 1-octadecanoyl-sn-glycerol 3-phosphate + Coenzyme A in the cytoplasm. Stearoyl-glycerol-3-phosphate O-acyltransferase, encoded by WP_014534476.1 or (HPSAT_RS00965 and HPSAT_RS07095).
- Glycerol 3-phosphate + Tetradecanoyl-CoA (n-C14:0CoA) <=> 1-tetradecanoyl-sn-glycerol 3-phosphate + Coenzyme A in the cytoplasm. Tetradecanoyl-CoA(myristoyl)-glycerol-3-phosphate O-acyltransferase, encoded by WP_014534476.1 or (HPSAT_RS07095 and HPSAT_RS00965).
- dTDP-4-dehydro-6-deoxy-alpha-D-glucose(2-) => dTDP-4-dehydro-6-deoxy-L-mannose(2-) in the cytoplasm. DTDP-4-Dehydrorhamnose 3, 5-Epimerase (EC 5.1.3.13), no gene assigned.
- Myristoyllipoteichoic acid (n=24), linked, unsubstituted + 24 UDP-N-acetyl-alpha-D-glucosamine(2-) <=> 24 proton + Myristoyllipoteichoic acid (n=24), linked, N-acetyl-D-glucosamine + 24 UDP in the cytoplasm. myristoyl-lipoteichoic acid synthesis (n=24), linked, N-acetylglucosamine substituted (EC 2.7.8.-), encoded by HPSAT_RS07545.
- Palmitoyllipoteichoic acid (n=24), linked, unsubstituted + 24 UDP-N-acetyl-alpha-D-glucosamine(2-) <=> 24 proton + Palmitoyllipoteichoic acid (n=24), linked, N-acetyl-D-glucosamine + 24 UDP in the cytoplasm. palmitoyl-lipoteichoic acid synthesis (n=24), linked, N-acetylglucosamine substituted (EC 2.7.8.-), encoded by HPSAT_RS07545.
- Stearoyllipoteichoic acid (n=24), linked, unsubstituted + 24 UDP-N-acetyl-alpha-D-glucosamine(2-) <=> 24 proton + Stearoyllipoteichoic acid (n=24), linked, N-acetyl-D-glucosamine + 24 UDP in the cytoplasm. stearoyl-lipoteichoic acid synthesis (n=24), linked, N-acetylglucosamine substituted (EC 2.7.8.-), encoded by HPSAT_RS07545.
- Anteisopentadecanoyllipoteichoic acid (n=24), linked, unsubstituted + 24 UDP-N-acetyl-alpha-D-glucosamine(2-) <=> Anteisopentadecanoyllipoteichoic acid (n=24), linked, N-acetyl-D-glucosamine + 24 proton + 24 UDP in the cytoplasm. anteisopentadecanoyl-lipoteichoic acid synthesis (n=24), linked, N-acetylglucosamine substituted (EC 2.7.8.-), encoded by HPSAT_RS07545.
- Anteisoheptadecanoyllipoteichoic acid (n=24), linked, unsubstituted + 24 UDP-N-acetyl-alpha-D-glucosamine(2-) <=> Anteisoheptadecanoyllipoteichoic acid (n=24), linked, N-acetyl-D-glucosamine + 24 proton + 24 UDP in the cytoplasm. anteisoheptadecanoyl-lipoteichoic acid synthesis (n=24), linked, N-acetylglucosamine substituted (EC 2.7.8.-), encoded by HPSAT_RS07545.
- Isotetradecanoyllipoteichoic acid (n=24), linked, unsubstituted + 24 UDP-N-acetyl-alpha-D-glucosamine(2-) <=> 24 proton + Isotetradecanoyllipoteichoic acid (n=24), linked, N-acetyl-D-glucosamine + 24 UDP in the cytoplasm. isotetradecanoyl-lipoteichoic acid synthesis (n=24), linked, N-acetylglucosamine substituted (EC 2.7.8.-), encoded by HPSAT_RS07545.
- Isopentadecanoyllipoteichoic acid (n=24), linked, unsubstituted + 24 UDP-N-acetyl-alpha-D-glucosamine(2-) <=> 24 proton + Isopentadecanoyllipoteichoic acid (n=24), linked, N-acetyl-D-glucosamine + 24 UDP in the cytoplasm. isopentadecanoyl-lipoteichoic acid synthesis (n=24), linked, N-acetylglucosamine substituted (EC 2.7.8.-), encoded by HPSAT_RS07545.
- Isohexadecanoyllipoteichoic acid (n=24), linked, unsubstituted + 24 UDP-N-acetyl-alpha-D-glucosamine(2-) <=> 24 proton + Isohexadecanoyllipoteichoic acid (n=24), linked, N-acetyl-D-glucosamine + 24 UDP in the cytoplasm. isohexadecanoyl-lipoteichoic acid synthesis (n=24), linked, N-acetylglucosamine substituted (EC 2.7.8.-), encoded by HPSAT_RS07545.
- Isoheptadecanoyllipoteichoic acid (n=24), linked, unsubstituted + 24 UDP-N-acetyl-alpha-D-glucosamine(2-) <=> 24 proton + Isoheptadecanoyllipoteichoic acid (n=24), linked, N-acetyl-D-glucosamine + 24 UDP in the cytoplasm. isoheptadecanoyl-lipoteichoic acid synthesis (n=24), linked, N-acetylglucosamine substituted (EC 2.7.8.-), encoded by HPSAT_RS07545.
- proton + Nicotinamide adenine dinucleotide phosphate - reduced + UDP-N-acetyl-3-O-(1-carboxyvinyl)-D-glucosamine => Nicotinamide adenine dinucleotide phosphate + UDP-N-acetylmuramate in the cytoplasm. UDP-N-acetylenolpyruvoylglucosamine reductase (EC 1.1.1.158), encoded by HPSAT_RS06630 or WP_000894451.1.
- L-alanine + ATP + UDP-N-acetylmuramate => ADP + proton + hydrogenphosphate + UDP-N-acetylmuramoyl-L-alanine in the cytoplasm. UDP-N-acetylmuramoyl-L-alanine synthetase (EC 6.3.2.8), encoded by HPSAT_RS03580 or WP_000897562.1.
- ATP + D-Glutamate + UDP-N-acetylmuramoyl-L-alanine => ADP + proton + hydrogenphosphate + UDP-N-acetylmuramoyl-L-alanyl-D-glutamate in the cytoplasm. UDP-N-acetylmuramoyl-L-alanyl-D-glutamate synthetase (EC 6.3.2.9), encoded by WP_000703526.1 or HPSAT_RS04150.
- ATP + L-lysine + UDP-N-acetylmuramoyl-L-alanyl-D-glutamate <=> ADP + proton + hydrogenphosphate + UDP-N-acetylmuramoyl-L-alanyl-alpha-D-glutamyl-L-lysine in the cytoplasm. UDP-N-acetylmuramoyl-L-alanyl-D-glutamate:L-lysine ligase, encoded by WP_000816606.1 or HPSAT_RS02925.
- meso-2,6-Diaminoheptanedioate + ATP + UDP-N-acetylmuramoyl-L-alanyl-D-glutamate => ADP + proton + hydrogenphosphate + UDP-N-acetylmuramoyl-L-alanyl-D-gamma-glutamyl-meso-2,6-diaminopimelate in the cytoplasm. UDP-N-acetylmuramoyl-L-alanyl-D-glutamyl-meso-2,6-diaminopimelate synthetase (EC 6.3.2.13), encoded by HPSAT_RS07015.
- D-Alanyl-D-alanine + ATP + UDP-N-acetylmuramoyl-L-alanyl-D-gamma-glutamyl-meso-2,6-diaminopimelate => ADP + proton + hydrogenphosphate + UDP-N-acetylmuramoyl-L-alanyl-D-glutamyl-meso-2,6-diaminopimeloyl-D-alanyl-D-alanine in the cytoplasm. UDP-N-acetylmuramoyl-L-alanyl-D-glutamyl-meso-2,6-diaminopimeloyl-D-alanyl-D-alanine synthetase (EC 6.3.2.15), no gene assigned.
- Undecaprenyl phosphate + UDP-N-acetylmuramoyl-L-alanyl-D-glutamyl-meso-2,6-diaminopimeloyl-D-alanyl-D-alanine => Undecaprenyl-diphospho-N-acetylmuramoyl-L-alanyl-D-glutamyl-meso-2,6-diaminopimeloyl-D-alanyl-D-alanine + UMP in the cytoplasm. phospho-N-acetylmuramoyl-pentapeptide-transferase (meso-2,6-diaminopimelate) (EC 2.7.8.13), encoded by HPSAT_RS04155 or WP_000967133.1.
- UDP-N-acetyl-alpha-D-glucosamine(2-) + Undecaprenyl-diphospho-N-acetylmuramoyl-L-alanyl-D-glutamyl-meso-2,6-diaminopimeloyl-D-alanyl-D-alanine => proton + Undecaprenyl-diphospho-N-acetylmuramoyl-(N-acetylglucosamine)-L-ala-D-glu-meso-2,6-diaminopimeloyl-D-ala-D-ala + UDP in the cytoplasm. UDP-N-acetylglucosamine-N-acetylmuramyl-(pentapeptide)pyrophosphoryl-undecaprenol N-acetylglucosamine transferase (EC 2.4.1.227), encoded by WP_000666585.1 or HPSAT_RS05405.
- ATP + Ammonium + Undecaprenyl-diphospho-N-acetylmuramoyl-(N-acetylglucosamine)-L-ala-D-glu-meso-2,6-diaminopimeloyl-D-ala-D-ala => ADP + proton + hydrogenphosphate + Undecaprenyl-diphospho-N-acetylmuramoyl-(N-acetylglucosamine)-L-alanyl-D-glutaminyl-meso-2,6-diaminopimeloyl-D-alanyl-D-alanine in the cytoplasm. glutamine synthetase (uaagmda) (EC 6.3.1.2), encoded by HPSAT_RS04080.
- Peptidoglycan polymer (n-1 subunits) + proton + Undecaprenyl-diphospho-N-acetylmuramoyl-(N-acetylglucosamine)-L-ala-D-glu-meso-2,6-diaminopimeloyl-D-ala-D-ala => Peptidoglycan polymer (n subunits) + Carbon dioxide + Undecaprenyl diphosphate in the cytoplasm. Peptidoglycan subunit synthesis, encoded by HPSAT_RS03710.
- Water + Undecaprenyl diphosphate => proton + hydrogenphosphate + Undecaprenyl phosphate in the cytoplasm. undecaprenyl-diphosphatase (EC 3.6.1.27), no gene assigned.
- UDP-N-acetyl-alpha-D-glucosamine(2-) + Undecaprenyl phosphate => UMP + Undecaprenyl diphospho N-acetyl-glucosamine in the cytoplasm. UDP-N-acetylglucosamine:undecaprenylphosphate N-acetylglucosamine -1-phosphate transferase (EC 2.7.8.33), encoded by HPSAT_RS07545.
- UDP-N-acetylmuramoyl-L-alanyl-gamma-D-glutamyl-L-lysyl-D-alanyl-D-alanine + Undecaprenyl phosphate => Undecaprenyl-diphospho-N-acetylmuramoyl-L-alanyl-gamma-D-glutamyl-L-lysyl-D-alanyl-D-alanine + UMP in the cytoplasm. phospho-N-acetylmuramoyl-pentapeptide-transferase (gamma-glutamate) (EC 2.7.8.13), encoded by WP_000967133.1 or HPSAT_RS04155.
- Undecaprenyl-diphospho-N-acetylmuramoyl-L-alanyl-gamma-D-glutamyl-L-lysyl-D-alanyl-D-alanine + UDP-N-acetyl-alpha-D-glucosamine(2-) => proton + Undecaprenyl-diphospho-N-acetylmuramoyl-(N-acetylglucosamine)-L-alanyl-gamma-D-glutamyl-L-lysyl-D-alanyl-D-alanine + UDP in the cytoplasm. UDP-N-acetylglucosamine-N-acetylmuramyl-(pentapeptide)pyrophosphoryl-undecaprenol N-acetylglucosamine transferase (EC 2.4.1.227), encoded by WP_000666585.1 or HPSAT_RS05405.
- ATP + Ammonium + Undecaprenyl-diphospho-N-acetylmuramoyl-(N-acetylglucosamine)-L-alanyl-gamma-D-glutamyl-L-lysyl-D-alanyl-D-alanine => ADP + proton + hydrogenphosphate + Undecaprenyl-diphospho-N-acetylmuramoyl-(N-acetylglucosamine)-L-alanyl-D-isoglutaminyl-L-lysyl-D-alanyl-D-alanine in the cytoplasm. glutamine synthetase (uaaGgla) (EC 6.3.1.2), encoded by HPSAT_RS04080.
- Farnesyl diphosphate + 8 Isopentenyl diphosphate => 8 Diphosphate + Undecaprenyl diphosphate in the cytoplasm. Undecaprenyl diphosphate synthase (EC 2.5.1.31), encoded by HPSAT_RS05755.
- 2-Octaprenyl-6-methoxy-1,4-benzoquinone + S-Adenosyl-L-methionine => 2-Octaprenyl-3-methyl-6-methoxy-1,4-benzoquinone + S-Adenosyl-L-homocysteine + proton in the cytoplasm. URFGTT (EC 2.1.1.-), encoded by 794851.3.1431_13.peg.

Genes: HPSAT_RS07545, WP_000816606.1, HPSAT_RS02925, HPSAT_RS04155, WP_000967133.1, WP_000893911.1, HPSAT_RS05190, 794851.3.678_5_4.peg, HPSAT_RS04080, WP_014534476.1, HPSAT_RS07095, HPSAT_RS00965, HPSAT_RS03710, 794851.3.1234_3.peg, 794851.3.66_3.peg, HPSAT_RS07015, WP_000666585.1, HPSAT_RS05405, WP_000703526.1, HPSAT_RS04150, HPSAT_RS03580, WP_000897562.1, HPSAT_RS06630, WP_000894451.1, HPSAT_RS05755, 794851.3.1431_13.peg

Subsystem: Cell wall biosynthesis